Purine metabolism in Prevotella intermedia (strain 17)
Subsystem of Path2Models BMID000000142519, a genome-scale metabolic model of Prevotella intermedia (strain 17). It holds 67 reactions and 42 genes.
The model assigns no subsystems; reactions are grouped by the KEGG pathway of their KEGG reaction, so a group may be only a fragment of its pathway. Arrows are two-way because the pipeline did not curate directions.

1. ATP:pyruvate 2-O-phosphotransferase, EC 2.7.1.40
   pyruvate + ATP <=> H(+) + ADP + phosphoenolpyruvate  (intracellular)
   Genes: PIN17_A1358
   KEGG R00200

2. GTP:pyruvate 2-O-phosphotransferase, EC 2.7.1.40
   H(+) + pyruvate + GTP <=> H(+) + GDP(2-) + phosphoenolpyruvate  (intracellular)
   Genes: PIN17_A1358
   KEGG R00430

3. IMP:L-aspartate ligase (GDP-forming), EC 6.3.4.4
   H(+) + IMP(2-) + L-aspartate(1-) + GTP <=> 2 H(+) + GDP(2-) + N(6)-(1,2-dicarboxylatoethyl)-AMP(4-) + phosphate  (intracellular)
   Genes: PIN17_A1619
   KEGG R01135

4. N6-(1,2-dicarboxyethyl)AMP AMP-lyase (fumarate-forming), EC 4.3.2.2
   AMP + fumarate(2-) <=> N(6)-(1,2-dicarboxylatoethyl)-AMP(4-)  (intracellular)
   Genes: PIN17_A1090
   KEGG R01083

5. ATP:GMP phosphotransferase, EC 2.7.4.8
   H(+) + GMP(3-) + ATP <=> GDP(2-) + ADP  (intracellular)
   Genes: PIN17_A0294
   KEGG R00332

6. polyribonucleotide:phosphate guanylyltransferase, EC 2.7.7.8
   A 3'-phosphopolynucleotide + phosphate <=> GDP(2-) + A 3'-phosphopolynucleotide  (intracellular)
   Genes: PIN17_A0458
   KEGG R00439

7. polyribonucleotide:phosphate adenylyltransferase, EC 2.7.7.8
   A 3'-phosphopolynucleotide + phosphate <=> A 3'-phosphopolynucleotide + ADP  (intracellular)
   Genes: PIN17_A0458
   KEGG R00437

8. ATP:polynucleotide adenylyltransferase, EC 2.7.7.19, 2.7.7.48, 2.7.7.6
   ATP + A 3'-phosphopolynucleotide <=> diphosphate(3-) + A 3'-phosphopolynucleotide  (intracellular)
   Genes: PIN17_A0965 or PIN17_A0966 or PIN17_A1003
   KEGG R00435

9. GTP:RNA guanylyltransferase (DNA-directed), EC 2.7.7.48, 2.7.7.6
   A 3'-phosphopolynucleotide + GTP <=> diphosphate(3-) + A 3'-phosphopolynucleotide  (intracellular)
   Genes: PIN17_A0965 or PIN17_A0966 or PIN17_A1003
   KEGG R00441

10. 5-phosphoribosylamine:diphosphate phospho-alpha-D-ribosyltransferase (glutamate-amidating), EC 2.4.2.14
   H2O + L-glutamine zwitterion + 5-phosphoribosyl diphosphate <=> diphosphate(3-) + 5-phosphonato-D-ribosylaminium(1-) + L-glutamate  (intracellular)
   Genes: PIN17_A1329
   KEGG R01072

11. Xanthosine-5'-phosphate:L-glutamine amido-ligase (AMP-forming), EC 6.3.4.1, 6.3.5.2
   H2O + 5'-xanthylate(2-) + ATP + L-glutamine zwitterion <=> 2 H(+) + diphosphate(3-) + GMP(3-) + AMP + L-glutamate  (intracellular)
   Genes: PIN17_A1297
   KEGG R01231

12. 5'-Phosphoribosylformylglycinamide:L-glutamine amido-ligase (ADP-forming), EC 6.3.5.3
   H2O + ATP + L-glutamine zwitterion + N(2)-formyl-N(1)-(5-phospho-D-ribosyl)glycinamide(2-) <=> H(+) + 2-(Formamido)-N1-(5-prime-phosphoribosyl)acetamidine + ADP + L-glutamate + phosphate  (intracellular)
   Genes: PIN17_A0297
   KEGG R04463

13. 2-(Formamido)-N1-(5-phosphoribosyl)acetamidine cyclo-ligase (ADP-forming), EC 6.3.3.1
   H(+) + ATP + 2-(Formamido)-N1-(5-prime-phosphoribosyl)acetamidine <=> H(+) + 5-amino-1-(5-phosphonato-D-ribosyl)imidazol-3-ium + ADP + phosphate  (intracellular)
   Genes: PIN17_A1651
   KEGG R04208

14. Xanthosine-5'-phosphate:ammonia ligase (AMP-forming), EC 6.3.4.1, 6.3.5.2
   2 H(+) + diphosphate(3-) + GMP(3-) + AMP <=> NH4(+) + 5'-xanthylate(2-) + ATP  (intracellular)
   Genes: PIN17_A1297
   KEGG R01230

15. IMP:NAD+ oxidoreductase, EC 1.1.1.205
   H(+) + NADH(2-) + 5'-xanthylate(2-) <=> IMP(2-) + H2O + NAD(+)  (intracellular)
   Genes: PIN17_A0095
   KEGG R01130

16. Inosine 5'-monophosphate phosphohydrolase, EC 3.1.3.1, 3.1.3.31, 3.1.3.5
   inosine + phosphate <=> IMP(2-) + H2O  (intracellular)
   Genes: PIN17_A0110 or PIN17_A1035
   KEGG R01126

17. Inosine 5'-triphosphate pyrophosphohydrolase, EC 3.6.1.-, 3.6.1.19, 3.6.1.8
   H2O + ITP(3-) <=> H(+) + diphosphate(3-) + IMP(2-)  (intracellular)
   Genes: PIN17_A0553 or PIN17_A1669
   KEGG R00720

18. IMP 1,2-hydrolase (decyclizing), EC 2.1.2.3, 3.5.4.10
   IMP(2-) + H2O <=> 5-formamido-1-(5-phospho-D-ribosyl)imidazole-4-carboxamide(2-)  (intracellular)
   Genes: PIN17_A1098 or PIN17_A1996
   KEGG R01127

19. 10-Formyltetrahydrofolate:5'-phosphoribosyl-5-amino-4-imidazolecarboxamide formyltransferase, EC 2.1.2.3
   10-formyltetrahydrofolate(2-) + 5-amino-1-(5-phospho-D-ribosyl)imidazole-4-carboxamide(2-) <=> 5-formamido-1-(5-phospho-D-ribosyl)imidazole-4-carboxamide(2-) + (6S)-5,6,7,8-tetrahydrofolate  (intracellular)
   Genes: PIN17_A1098 or PIN17_A1996 or PIN17_A0100 or PIN17_A1124
   KEGG R04560

20. 5-formaminoimidazole-4-carboxamide-1-beta-D-ribofuranosyl 5'-monophosphate synthetase, EC 6.3.4.-
   ATP + 5-amino-1-(5-phospho-D-ribosyl)imidazole-4-carboxamide(2-) + formate <=> 5-formamido-1-(5-phospho-D-ribosyl)imidazole-4-carboxamide(2-) + ADP + phosphate  (intracellular)
   Genes: PIN17_A1098 or PIN17_A1996
   KEGG R06975

21. 10-Formyltetrahydrofolate:5'-phosphoribosylglycinamide formyltransferase, EC 2.1.2.2
   H(+) + N(2)-formyl-N(1)-(5-phospho-D-ribosyl)glycinamide(2-) + (6S)-5,6,7,8-tetrahydrofolate <=> 10-formyltetrahydrofolate(2-) + N(1)-(5-phospho-D-ribosyl)glycinamide(1-)  (intracellular)
   Genes: PIN17_A1124 or PIN17_A0100 or PIN17_A1098 or PIN17_A1996
   KEGG R04325

22. 5-Phospho-D-ribosylamine:glycine ligase (ADP-forming), EC 6.3.4.13
   H(+) + N(1)-(5-phospho-D-ribosyl)glycinamide(1-) + ADP + phosphate <=> glycine + ATP + 5-phosphonato-D-ribosylaminium(1-)  (intracellular)
   Genes: PIN17_0477
   KEGG R04144

23. Deoxyadenosine 5'-triphosphate:DNA deoxynucleotidyltransferase (DNA-directed), EC 2.7.7.7
   diphosphate(3-) + DNA <=> dATP + DNA  (intracellular)
   Genes: PIN17_0136 or PIN17_0439 or PIN17_0440 or PIN17_A0530 or PIN17_A1151 or PIN17_A1206 or PIN17_A1937 or PIN17_A2003
   KEGG R00375

24. 2'-Deoxyadenosine 5'-triphosphate:oxydized-thioredoxin 2'-oxidoreductase, EC 1.17.4.2
   thioredoxin + ATP <=> thioredoxin disulfide + H2O + dATP  (intracellular)
   Genes: PIN17_0376
   KEGG R02014

25. dATP:pyruvate 2-O-phosphotransferase, EC 2.7.1.40
   pyruvate + dATP <=> H(+) + dADP + phosphoenolpyruvate  (intracellular)
   Genes: PIN17_A1358
   KEGG R01138

26. ATP:dAMP phosphotransferase, EC 2.7.4.11, 2.7.4.3
   dADP + ADP <=> ATP + dAMP  (intracellular)
   Genes: PIN17_A1053
   KEGG R01547

27. 2'-Deoxyadenosine 5'-monophosphate phosphohydrolase, EC 3.1.3.5
   H2O + dAMP <=> 2'-deoxyadenosine + phosphate  (intracellular)
   Genes: PIN17_A0110 or PIN17_A1035
   KEGG R02088

28. Deoxyadenosine:orthophosphate ribosyltransferase, EC 2.4.2.1, 2.4.2.4
   adenine + 2-deoxy-alpha-D-ribose 1-phosphate(2-) <=> 2'-deoxyadenosine + phosphate  (intracellular)
   Genes: PIN17_A1802
   KEGG R02557

29. ATP:deoxyadenosine 5'-phosphotransferase, EC 2.7.1.74, 2.7.1.76
   H(+) + dAMP + ADP <=> ATP + 2'-deoxyadenosine  (intracellular)
   Genes: PIN17_A0110 or PIN17_A1035
   KEGG R02089

30. ATP:dADP phosphotransferase, EC 2.7.4.6
   ATP + dADP <=> dATP + ADP  (intracellular)
   Genes: PIN17_A1358
   KEGG R01137

31. dGTP:pyruvate 2-O-phosphotransferase, EC 2.7.1.40
   pyruvate + dGTP(3-) <=> H(+) + dGDP + phosphoenolpyruvate  (intracellular)
   Genes: PIN17_A1358
   KEGG R01858

32. ATP:dGMP phosphotransferase, EC 2.7.4.12, 2.7.4.8
   dGDP + ADP <=> ATP + dGMP(2-)  (intracellular)
   Genes: PIN17_A0294
   KEGG R02090

33. 2'-Deoxyguanosine 5'-monophosphate phosphohydrolase, EC 3.1.3.2, 3.1.3.31, 3.1.3.5, 3.1.3.6, 3.6.1.11
   H2O + dGMP(2-) <=> 2'-deoxyguanosine + phosphate  (intracellular)
   Genes: PIN17_A0110 or PIN17_A1035
   KEGG R01968

34. Deoxyguanosine:orthophosphate ribosyltransferase, EC 2.4.2.1, 2.4.2.4
   guanine + 2-deoxy-alpha-D-ribose 1-phosphate(2-) <=> 2'-deoxyguanosine + phosphate  (intracellular)
   Genes: PIN17_A1802
   KEGG R01969

35. dGTP triphosphohydrolase, EC 3.1.5.1
   H2O + dGTP(3-) <=> H(+) + triphosphate(4-) + 2'-deoxyguanosine  (intracellular)
   Genes: PIN17_A0750
   KEGG R01856

36. ATP:deoxyguanosine 5'-phosphotransferase, EC 2.7.1.113, 2.7.1.74
   H(+) + dGMP(2-) + ADP <=> ATP + 2'-deoxyguanosine  (intracellular)
   Genes: PIN17_A0110 or PIN17_A1035
   KEGG R01967

37. 2'-Deoxyguanosine 5'-triphosphate diphosphohydrolase, EC 3.5.4.25, 3.6.1.-, 3.6.1.19, 3.6.1.23, 3.6.1.55, 3.6.1.56
   H2O + dGTP(3-) <=> H(+) + diphosphate(3-) + dGMP(2-)  (intracellular)
   Genes: PIN17_A0553 or PIN17_A1669
   KEGG R01855

38. AMP:diphosphate phospho-D-ribosyltransferase, EC 2.4.2.7, 2.4.2.8
   adenine + 5-phosphoribosyl diphosphate <=> diphosphate(3-) + AMP  (intracellular)
   Genes: PIN17_A0524
   KEGG R00190

39. Deoxyguanosine 5'-triphosphate:DNA deoxynucleotidyltransferase (DNA-directed), EC 2.7.7.7
   diphosphate(3-) + DNA <=> dGTP(3-) + DNA  (intracellular)
   Genes: PIN17_0136 or PIN17_0439 or PIN17_0440 or PIN17_A0530 or PIN17_A1151 or PIN17_A1206 or PIN17_A1937 or PIN17_A2003
   KEGG R00376

40. 2'-Deoxyguanosine 5'-triphosphate:oxydized-thioredoxin 2'-oxidoreductase, EC 1.17.4.2
   thioredoxin + GTP <=> thioredoxin disulfide + H2O + dGTP(3-)  (intracellular)
   Genes: PIN17_0376
   KEGG R02020

41. ATP:dGDP phosphotransferase, EC 2.7.4.6
   H(+) + ATP + dGDP <=> dGTP(3-) + ADP  (intracellular)
   Genes: PIN17_A1358
   KEGG R01857

42. GTP diphosphohydrolase (diphosphate-forming), EC 3.5.4.25, 3.6.1.19, 3.6.1.55, 3.6.1.8, 3.6.1.9
   H2O + GTP <=> H(+) + diphosphate(3-) + GMP(3-)  (intracellular)
   Genes: PIN17_A0553 or PIN17_A1669
   KEGG R00426

43. Guanosine 5'-monophosphate phosphohydrolase, EC 3.1.3.1, 3.1.3.2, 3.1.3.25, 3.1.3.31, 3.1.3.5, 3.1.3.6, 3.6.1.11
   guanosine + phosphate <=> GMP(3-) + H2O  (intracellular)
   Genes: PIN17_A0110 or PIN17_A1035
   KEGG R01227

44. GMP:diphosphate 5-phospho-alpha-D-ribosyltransferase, EC 2.4.2.22, 2.4.2.7, 2.4.2.8
   guanine + 5-phosphoribosyl diphosphate <=> diphosphate(3-) + GMP(3-)  (intracellular)
   Genes: PIN17_A1898 or PIN17_A0524
   KEGG R01229

45. XTP pyrophosphohydrolase, EC 3.6.1.-, 3.6.1.19
   H(+) + diphosphate(3-) + 5'-xanthylate(2-) <=> XTP(3-) + H2O  (intracellular)
   Genes: PIN17_A0553 or PIN17_A1669
   KEGG R02720

46. XMP:pyrophosphate phosphoribosyltransferase, EC 2.4.2.22, 2.4.2.8
   9H-xanthine + 5-phosphoribosyl diphosphate <=> diphosphate(3-) + 5'-xanthylate(2-)  (intracellular)
   Genes: PIN17_A1898
   KEGG R02142

47. 2'-Deoxyinosine-5'-triphosphate pyrophosphohydrolase, EC 3.6.1.-, 3.6.1.19
   dITP + H2O <=> H(+) + diphosphate(3-) + dIMP  (intracellular)
   Genes: PIN17_A0553 or PIN17_A1669
   KEGG R03531

48. 1-(5'-Phosphoribosyl)-5-amino-4-imidazolecarboxamide:pyrophosphate phosphoribosyltransferase, EC 2.4.2.7
   5-phosphoribosyl diphosphate + 5-amino-4-imidazolecarboxyamide <=> diphosphate(3-) + 5-amino-1-(5-phospho-D-ribosyl)imidazole-4-carboxamide(2-)  (intracellular)
   Genes: PIN17_A0524
   KEGG R04378

49. 1-(5'-Phosphoribosyl)-5-amino-4-(N-succinocarboxamide)-imidazole AMP-lyase, EC 4.3.2.2
   (2S)-2-[5-amino-1-(5-O-phosphonato-beta-D-ribosyl)imidazole-4-carboxamido]succinate <=> 5-amino-1-(5-phospho-D-ribosyl)imidazole-4-carboxamide(2-) + fumarate(2-)  (intracellular)
   Genes: PIN17_A1090
   KEGG R04559

50. Xanthosine 5'-phosphate phosphohydrolase, EC 3.1.3.5
   H2O + 5'-xanthylate(2-) <=> xanthosine + phosphate  (intracellular)
   Genes: PIN17_A0110 or PIN17_A1035
   KEGG R02719

51. Xanthosine:orthophosphate ribosyltransferase, EC 2.4.2.-, 2.4.2.1
   9H-xanthine + alpha-D-ribose 1-phosphate(2-) <=> xanthosine + phosphate  (intracellular)
   Genes: PIN17_A1802
   KEGG R02297

52. ATP:GDP phosphotransferase, EC 2.7.4.6, 2.7.4.8
   H(+) + GTP + ADP <=> ATP + GDP(2-)  (intracellular)
   Genes: PIN17_A1358
   KEGG R00330

53. ATP:D-ribose-5-phosphate diphosphotransferase, EC 2.7.6.1
   H(+) + AMP + 5-phosphoribosyl diphosphate <=> ATP + D-ribose 5-phosphate  (intracellular)
   Genes: PIN17_A1630
   KEGG R01049

54. 1-(5-Phosphoribosyl)-5-amino-4-carboxyimidazole:L-aspartate ligase (ADP-forming), EC 6.3.2.6
   H(+) + (2S)-2-[5-amino-1-(5-O-phosphonato-beta-D-ribosyl)imidazole-4-carboxamido]succinate + ADP + phosphate <=> ATP + L-aspartate(1-) + 5-amino-1-(5-phosphonato-D-ribosyl)imidazole-4-carboxylate  (intracellular)
   Genes: PIN17_A1648
   KEGG R04591

55. 5-carboxyamino-1-(5-phospho-D-ribosyl)imidazole carboxymutase, EC 5.4.99.18
   5-amino-1-(5-phosphonato-D-ribosyl)imidazole-4-carboxylate <=> 5-carboxylatoamino-1-(5-O-phosphonato-D-ribosyl)imidazole(3-)  (intracellular)
   Genes: PIN17_A0568
   KEGG R07405

56. ATP:AMP phosphotransferase, EC 2.7.4.3
   AMP + ATP <=> 2 ADP  (intracellular)
   Genes: PIN17_A1053
   KEGG R00127

57. Deoxyinosine:orthophosphate ribosyltransferase, EC 2.4.2.1, 2.4.2.4
   hypoxanthine + 2-deoxy-alpha-D-ribose 1-phosphate(2-) <=> phosphate + 2'-deoxyinosine  (intracellular)
   Genes: PIN17_A1802
   KEGG R02748

58. ATP:GTP 3'-diphosphotransferase, EC 2.7.6.5
   H(+) + AMP + guanosine 3'-diphosphate 5'-triphosphate <=> ATP + GTP  (intracellular)
   Genes: PIN17_0160 or PIN17_A0115
   KEGG R00429

59. 2',3'-Cyclic GMP 3'-nucleotidohydrolase, EC 3.1.4.16
   H2O + 2',3'-cyclic GMP <=> H(+) + 3'-GMP  (intracellular)
   Genes: PIN17_A1181
   KEGG R05135

60. 2',3'-Cyclic AMP 3'-nucleotidohydrolase, EC 3.1.4.16
   H2O + 2',3'-cyclic AMP <=> H(+) + 3'-AMP  (intracellular)
   Genes: PIN17_A1181
   KEGG R03537

61. ATP:ADP phosphatransferase, EC 2.4.2.12, 2.7.4.6, 3.6.4.10
   ATP + ADP <=> ATP + ADP  (intracellular)
   Genes: PIN17_A1358
   KEGG R00124

62. ATP:adenosine 5'-phosphotransferase, EC 2.7.1.20, 2.7.1.74
   H(+) + AMP + ADP <=> adenosine + ATP  (intracellular)
   Genes: PIN17_A0110 or PIN17_A1035
   KEGG R00185

63. Adenosine 5'-monophosphate phosphohydrolase, EC 3.1.3.1, 3.1.3.2, 3.1.3.31, 3.1.3.5, 3.1.3.6, 3.6.1.11, 3.6.1.5, 3.6.1.9
   adenosine + phosphate <=> AMP + H2O  (intracellular)
   Genes: PIN17_A0110 or PIN17_A1035
   KEGG R00183

64. Adenosine:phosphate alpha-D-ribosyltransferase, EC 2.4.2.1, 2.4.2.28
   adenosine + phosphate <=> adenine + alpha-D-ribose 1-phosphate(2-)  (intracellular)
   Genes: PIN17_A1802
   KEGG R01561

65. Adenosine ribohydrolase, EC 3.2.2.1, 3.2.2.7, 3.2.2.8
   H2O + adenosine <=> adenine + beta-D-ribose  (intracellular)
   Genes: PIN17_A1802
   KEGG R01245

66. inosine:phosphate alpha-D-ribosyltransferase, EC 2.4.2.1, 2.4.2.15, 2.4.2.44
   hypoxanthine + alpha-D-ribose 1-phosphate(2-) <=> inosine + phosphate  (intracellular)
   Genes: PIN17_A1802
   KEGG R01863

67. guanosine:phosphate alpha-D-ribosyltransferase, EC 2.4.2.1, 2.4.2.15
   guanine + alpha-D-ribose 1-phosphate(2-) <=> guanosine + phosphate  (intracellular)
   Genes: PIN17_A1802
   KEGG R02147

Genes: PIN17_A1358, PIN17_A1630, PIN17_A1329, PIN17_0477, PIN17_A1124, PIN17_A0100, PIN17_A1098, PIN17_A1996, PIN17_A1651, PIN17_A1090, PIN17_A1648, PIN17_A0458, PIN17_A0965, PIN17_A0966, PIN17_A1003, PIN17_0376, PIN17_0136, PIN17_0439, PIN17_0440, PIN17_A0530, PIN17_A1151, PIN17_A1206, PIN17_A1937, PIN17_A2003, PIN17_A1053, PIN17_A1619, PIN17_A0110, PIN17_A1035, PIN17_A0524, PIN17_A1802, PIN17_A0095, PIN17_A1297, PIN17_A0294, PIN17_0160, PIN17_A0115, PIN17_A0297, PIN17_A0553, PIN17_A1669, PIN17_A1898, PIN17_A1181, PIN17_A0750, PIN17_A0568